One subsystem of Lactobacillus rhamnosus strain 4B15 (Tjmoutinho/Lactobacillus), a genome-scale metabolic model of Lacticaseibacillus rhamnosus: 10 reactions and 17 genes.
The model file names no subsystems; reactions are grouped by the subsystem or pathway that their identifiers have in BiGG, VMH, KEGG or MetaCyc, so a group may be only a fragment of its pathway.

- NAD + Sorbitol 6-phosphate <-> NADH + H+ + D-fructose-6-phosphate in the cytosol. D-sorbitol-6-phosphate:NAD 2-oxidoreductase (EC 1.1.1.140), encoded by 47715_._288_._peg_._1105 or 47715_._288_._peg_._1105.
- ATP + L-Fucose <-> ADP + H+ + L-Fucose 1-phosphate in the cytosol. ATP:6-deoxy-L-galactose 1-phosphotransferase (EC 2.7.1.52), encoded by 47715_._288_._peg_._21.
- ATP + D-Fructose <-> ADP + H+ + D-fructose-1-phosphate in the cytosol. ATP:D-fructose 1-phosphotransferase (EC 2.7.1.3), encoded by 47715_._288_._peg_._2490.
- ATP + D-fructose-1-phosphate <-> ADP + H+ + D-fructose-1,6-bisphosphate in the cytosol. ATP:D-fructose-1-phosphate 6-phosphotransferase (EC 2.7.1.56), encoded by ((47715_._288_._peg_._1106 or 47715_._288_._peg_._1786 or 47715_._288_._peg_._756) and 47715_._288_._peg_._21) or 47715_._288_._peg_._767.
- D-fructose-1-phosphate <-> Glycerone-phosphate + D-Glyceraldehyde in the cytosol. D-Fructose 1-phosphate D-glyceraldehyde-3-phosphate-lyase (EC 4.1.2.13), encoded by 47715_._288_._peg_._1249 or 47715_._288_._peg_._903.
- L-Rhamnulose 1-phosphate <-> Glycerone-phosphate + L-Lactaldehyde in the cytosol. L-Rhamnulose-1-phosphate lactaldehyde-lyase (EC 4.1.2.19), encoded by (47715_._288_._peg_._1746 or 47715_._288_._peg_._2474) or 47715_._288_._peg_._1242.
- L-Fucose <-> L-Fuculose in the cytosol. L-fucose aldose-ketose-isomerase (EC 5.3.1.25, 5.3.1.3), encoded by 47715_._288_._peg_._1747.
- L-Rhamnose <-> L-Rhamnulose in the cytosol. L-Rhamnose ketol-isomerase (EC 5.3.1.14), encoded by 47715_._288_._peg_._1745 or 47715_._288_._peg_._1745.
- ATP + L-Rhamnulose <-> ADP + H+ + L-Rhamnulose 1-phosphate in the cytosol. ATP:L-rhamnulose 1-phosphotransferase (EC 2.7.1.5), encoded by 47715_._288_._peg_._1743 or 47715_._288_._peg_._1748.
- D-mannose-6-phosphate <-> D-Mannose1-phosphate in the cytosol. D-Mannose 6-phosphate 1,6-phosphomutase (EC 5.4.2.8), encoded by 47715_._288_._peg_._501.

Subsystem: Fructose and mannose metabolism